One subsystem of iCbes, Genome-scale metabolic model of Cladicellulosiruptor bescii (zhanglab/GEM-iCbes), a genome-scale metabolic model of an organism or community that the file does not name: 4 reactions and 4 genes.

- S-Adenosyl-L-methionine + 8-Amino-7-oxononanoate ⇌ 7,8-Diaminononanoate + S-Adenosyl-4-methylthio-2-oxobutanoate in the cytosol. S-Adenosyl-L-methionine:8-amino-7-oxononanoate aminotransferase (EC 2.6.1.62), encoded by Athe_2542.
- ATP + CO2 + 7,8-Diaminononanoate ⇌ ADP + Orthophosphate + 3 H+ + Dethiobiotin in the cytosol. 7,8-Diaminononanoate:carbon-dioxide cyclo-ligase (EC 6.3.3.3), encoded by Athe_2543.
- S-Adenosyl-L-methionine + L-Cysteine + Dethiobiotin ⇌ L-Alanine + L-Methionine + H+ + Biotin + 5'-Deoxyadenosine in the cytosol. biotin synthase (EC 2.8.1.6), encoded by Athe_2541.
- ATP + H+ + Biotin ⇌ Diphosphate + Biotinyl-5'-AMP in the cytosol. biotin:CoA ligase (AMP-forming) (EC 6.2.1.11, 6.3.4.9, 6.3.4.10, 6.3.4.11, 6.3.4.15), encoded by Athe_0209.

Subsystem: "Biotin metabolism"